Lactobacillus similis DSM 23365 = JCM 2765 (Tjmoutinho/Lactobacillus): Pyrimidine metabolism
Organism: Secundilactobacillus similis DSM 23365 = JCM 2765
41 reactions and 42 genes.
The model file names no subsystems; reactions are grouped by the subsystem or pathway that their identifiers have in BiGG, VMH, KEGG or MetaCyc, so a group may be only a fragment of its pathway.

- ATP + CMP + H+ <-> ADP + CDP in the cytosol. ATP:CMP phosphotransferase (EC 2.7.4.14, 2.7.4.25), encoded by 1423804_._4_._peg_._2052.
- CDP + trdrd -> H2O + dCDP + trdox in the cytosol. 2'-Deoxycytidine diphosphate:oxidized-thioredoxin 2'-oxidoreductase (EC 1.17.4.1), encoded by 1423804_._4_._peg_._1900 and 1423804_._4_._peg_._2879 and 1423804_._4_._peg_._2880.
- ATP + H+ + dCMP <-> ADP + dCDP in the cytosol. ATP:dCMP phosphotransferase (EC 2.7.4.14, 2.7.4.25), encoded by 1423804_._4_._peg_._2052.
- NADPH + H+ + trdox <-> NADP + trdrd in the cytosol. NADPH:oxidized-thioredoxin oxidoreductase (EC 1.6.4.5, 1.8.1.9), encoded by 1423804_._4_._peg_._2384 or 1423804_._4_._peg_._2930 or 1423804_._4_._peg_._3040.
- CTP + trdrd -> H2O + dCTP + trdox in the cytosol. 2'-Deoxyuridine 5'-triphosphate:oxydized-thioredoxin 2'-oxidoreductase (EC 1.17.4.2), encoded by 1423804_._4_._peg_._2520.
- UTP + trdrd -> H2O + dUTP + trdox in the cytosol. 2'-Deoxyuridine 5'-triphosphate:oxydized-thioredoxin 2'-oxidoreductase (EC 1.17.4.2), encoded by 1423804_._4_._peg_._2520.
- H2O + dUTP -> PPi + 2 H+ + dUMP in the cytosol. dUTP nucleotidohydrolase (EC 3.6.1.19, 3.6.1.23), encoded by (1423804_._4_._peg_._1049 or 1423804_._4_._peg_._131) or 1423804_._4_._peg_._1085.
- ATP + Deoxyuridine <-> ADP + H+ + dUMP in the cytosol. ATP:deoxyuridine 5'-phosphotransferase (EC 2.7.1.21), encoded by 1423804_._4_._peg_._2568.
- ATP + H+ + dUMP <-> ADP + dUDP in the cytosol. ATP:dUMP phosphotransferase (EC 2.7.4.4, 2.7.4.9), encoded by 1423804_._4_._peg_._1967 or 1423804_._4_._peg_._2856.
- 5-10-Methylenetetrahydrofolate + dUMP -> dTMP + Dihydrofolate in the cytosol. 5,10-Methylenetetrahydrofolate:dUMP C-methyltransferase (EC 2.1.1.45), encoded by 1423804_._4_._peg_._2061.
- ATP + Thymidine <-> ADP + H+ + dTMP in the cytosol. ATP:thymidine 5'-phosphotransferase (EC 2.7.1.21), encoded by 1423804_._4_._peg_._2568.
- ATP + H+ + dTMP <-> ADP + dTDP in the cytosol. ATP:dTMP phosphotransferase (EC 2.7.4.12, 2.7.4.13, 2.7.4.9), encoded by 1423804_._4_._peg_._2886.
- UDP + trdrd -> H2O + dUDP + trdox in the cytosol. 2'-Deoxyuridine 5'-diphosphate:oxidized-thioredoxin 2'-oxidoreductase (EC 1.17.4.1), encoded by 1423804_._4_._peg_._1900 and 1423804_._4_._peg_._2879 and 1423804_._4_._peg_._2880.
- H2O + H+ + dCMP -> NH3 + dUMP in the cytosol. dCMP aminohydrolase (EC 3.5.4.12), encoded by 1423804_._4_._peg_._2457.
- H2O + S-Dihydroorotate <-> H+ + N-Carbamoyl-L-aspartate in the cytosol. (S)-Dihydroorotate amidohydrolase (EC 3.5.2.3), encoded by 1423804_._4_._peg_._3168.
- ITP + Cytidine <-> CMP + H+ + IDP in the cytosol. ITP:cytidine 5'-phosphotransferase (EC 2.7.1.48), encoded by 1423804_._4_._peg_._2052.
- ITP + Uridine <-> H+ + IDP + UMP in the cytosol. ITP:uridine 5'-phosphotransferase (EC 2.7.1.48), encoded by 1423804_._4_._peg_._820.
- GTP + Uridine <-> GDP + H+ + UMP in the cytosol. GTP:uridine 5'-phosphotransferase (EC 2.7.1.48), encoded by 1423804_._4_._peg_._820.
- ATP + H+ + UMP <-> ADP + UDP in the cytosol. ATP:UMP phosphotransferase (EC 2.7.4.14, 2.7.4.22, 2.7.4.4), encoded by 1423804_._4_._peg_._658 or (1423804_._4_._peg_._1967 or 1423804_._4_._peg_._2856).
- ATP + Uridine <-> ADP + H+ + UMP in the cytosol. ATP:uridine 5'-phosphotransferase (EC 2.7.1.48), encoded by 1423804_._4_._peg_._820.
- GTP + Cytidine <-> GDP + CMP + H+ in the cytosol. GTP:cytidine 5'-phosphotransferase (EC 2.7.1.-, 2.7.1.48), encoded by 1423804_._4_._peg_._820.
- H2O + 2',3'-Cyclic CMP -> H+ + 3'-CMP in the cytosol. 2',3'-Cyclic CMP 3'-nucleotidohydrolase (EC 3.1.4.16), encoded by 1423804_._4_._peg_._2563.
- H2O + 2',3'-Cyclic UMP -> H+ + 3'-UMP in the cytosol. 2',3'-Cyclic UMP 3'-nucleotidohydrolase (EC 3.1.4.16), encoded by 1423804_._4_._peg_._2563.
- H2O + ATP + L-Glutamine + UTP -> ADP + Phosphate + L-Glutamate + CTP + 2 H+ in the cytosol. UTP:L-glutamine amido-ligase (ADP-forming) (EC 6.3.4.2), encoded by 1423804_._4_._peg_._1246 or 1423804_._4_._peg_._3231.
- ATP + NH3 + UTP <-> ADP + Phosphate + CTP + 2 H+ in the cytosol. UTP:ammonia ligase(ADP-forming) (EC 6.3.4.2), encoded by 1423804_._4_._peg_._1246 or 1423804_._4_._peg_._3231.
- H2O + H+ + 5-Methylcytosine -> NH3 + Thymine in the cytosol. 5-Methylcytosine aminohydrolase (EC 3.5.4.1), encoded by 1423804_._4_._peg_._1722.
- H2O + 2 ATP + L-Glutamine + H2CO3 -> 2 ADP + Phosphate + L-Glutamate + 2 H+ + Carbamoylphosphate in the cytosol. hydrogen-carbonate:L-glutamine amido-ligase (ADP-forming, carbamate-phosphorylating) (EC 6.3.5.5), encoded by (1423804_._4_._peg_._1763 or 1423804_._4_._peg_._2242) and (1423804_._4_._peg_._1764 or 1423804_._4_._peg_._2241).
- L-Aspartate + Carbamoylphosphate -> Phosphate + H+ + N-Carbamoyl-L-aspartate in the cytosol. Carbamoyl-phosphate:L-aspartate carbamoyltransferase (EC 2.1.3.2), encoded by 1423804_._4_._peg_._3169 or 1423804_._4_._peg_._153.
- ATP + Cytidine <-> ADP + CMP + H+ in the cytosol. ATP:cytidine 5'-phosphotransferase (EC 2.7.1.-, 2.7.1.213, 2.7.1.48), encoded by 1423804_._4_._peg_._820.
- UTP + Cytidine <-> UDP + CMP + H+ in the cytosol. UTP:cytidine 5'-phosphotransferase (EC 2.7.1.48), encoded by 1423804_._4_._peg_._820.
- H2O + H+ + Deoxycytidine -> NH3 + Deoxyuridine in the cytosol. Deoxycytidine aminohydrolase (EC 3.5.4.14, 3.5.4.5), encoded by 1423804_._4_._peg_._1975 or 1423804_._4_._peg_._2295.
- Phosphate + Deoxyuridine <-> Uracil + deoxyribose-1-phosphate in the cytosol. deoxyuridine:orthophosphate 2-deoxy-D-ribosyltransferase (EC 2.4.2.1, 2.4.2.23, 2.4.2.3), encoded by 1423804_._4_._peg_._23 or 1423804_._4_._peg_._25.
- Uracil + ribose-5-phosphate -> H2O + Pseudouridine 5'-phosphate in the cytosol. uracil hydro-lyase (adding D-ribose 5-phosphate;pseudouridine-5'-phosphate-forming) (EC 3.2.-.-, 4.2.1.70), encoded by 1423804_._4_._peg_._2046 and 1423804_._4_._peg_._2244.
- Uracil + PRPP -> PPi + H+ + UMP in the cytosol. UMP:diphosphate phospho-alpha-D-ribosyltransferase (EC 2.4.2.9), encoded by 1423804_._4_._peg_._2243 and 1423804_._4_._peg_._2574.
- Phosphate + Uridine <-> Uracil + Ribose 1-phosphate in the cytosol. Uridine:phosphate alpha-D-ribosyltransferase (EC 2.4.2.2, 2.4.2.3), encoded by 1423804_._4_._peg_._25.
- Phosphate + Cytidine <-> Cytosine + Ribose 1-phosphate in the cytosol. Cytidine:orthophosphate alpha-D-ribosyltransferase (EC 2.4.2.2), encoded by 1423804_._4_._peg_._25.
- H2O + H+ + Cytosine -> NH3 + Uracil in the cytosol. Cytosine aminohydrolase (EC 3.5.4.1), encoded by 1423804_._4_._peg_._1722.
- O2 + S-Dihydroorotate -> H2O2 + Orotate in the cytosol. (S)-dihydroorotate:fumarate oxidoreductase (EC 1.3.3.1, 1.3.98.1), encoded by 1423804_._4_._peg_._717.
- PRPP + Orotate -> PPi + H+ + Orotidylic acid in the cytosol. Orotidine-5'-phosphate:diphosphate phospho-alpha-D-ribosyl-transferase (EC 2.4.2.10), encoded by 1423804_._4_._peg_._3046 or 1423804_._4_._peg_._3206.
- H+ + Orotidylic acid -> CO2 + UMP in the cytosol. orotidine-5'-phosphate carboxy-lyase (UMP-forming) (EC 4.1.1.23), encoded by 1423804_._4_._peg_._3047.
- H2O + H+ + Cytidine -> NH3 + Uridine in the cytosol. Cytidine aminohydrolase (EC 3.5.4.5), encoded by 1423804_._4_._peg_._1975 or 1423804_._4_._peg_._2295.

Genes: 1423804_._4_._peg_._2052, 1423804_._4_._peg_._2520, 1423804_._4_._peg_._3047, 1423804_._4_._peg_._1722, 1423804_._4_._peg_._2457, 1423804_._4_._peg_._3046, 1423804_._4_._peg_._3206, 1423804_._4_._peg_._3168, 1423804_._4_._peg_._820, 1423804_._4_._peg_._2563, 1423804_._4_._peg_._2568, 1423804_._4_._peg_._2046, 1423804_._4_._peg_._2244, 1423804_._4_._peg_._2243, 1423804_._4_._peg_._2574, 1423804_._4_._peg_._1246, 1423804_._4_._peg_._3231, 1423804_._4_._peg_._3169, 1423804_._4_._peg_._153, 1423804_._4_._peg_._1763, 1423804_._4_._peg_._2242, 1423804_._4_._peg_._1764, 1423804_._4_._peg_._2241, 1423804_._4_._peg_._25, 1423804_._4_._peg_._1967, 1423804_._4_._peg_._2856, 1423804_._4_._peg_._1975, 1423804_._4_._peg_._2295, 1423804_._4_._peg_._717, 1423804_._4_._peg_._1900, 1423804_._4_._peg_._2879, 1423804_._4_._peg_._2880, 1423804_._4_._peg_._658, 1423804_._4_._peg_._23, 1423804_._4_._peg_._1049, 1423804_._4_._peg_._131, 1423804_._4_._peg_._1085, 1423804_._4_._peg_._2886, 1423804_._4_._peg_._2384, 1423804_._4_._peg_._2930, 1423804_._4_._peg_._3040, 1423804_._4_._peg_._2061